One subsystem of 84030.0 (lanl/friendlyNets), a genome-scale metabolic model of Lacrimispora saccharolytica: 15 reactions and 24 genes.
The model file names no subsystems; reactions are grouped by the subsystem or pathway that their identifiers have in BiGG, VMH, KEGG or MetaCyc, so a group may be only a fragment of its pathway.

1. ATP:D-ribose 5-phosphotransferase, EC 2.7.1.15
   ATP + D-Ribose → ADP + H+ + ribose-5-phosphate  (cytosol)
   Genes: QRV21261.1 or QRV20053.1 or QRV20062.1 or QRV19222.1 or QRV20273.1

2. D-ribose-5-phosphate aldose-ketose-isomerase, EC 5.3.1.6
   ribose-5-phosphate ⇌ D-Ribulose5-phosphate  (cytosol)
   Genes: QRV19500.1

3. D-Ribulose-5-phosphate 3-epimerase, EC 5.1.3.1
   D-Ribulose5-phosphate ⇌ D-Xylulose5-phosphate  (cytosol)
   Genes: QRV21075.1

4. Sedoheptulose-7-phosphate:D-glyceraldehyde-3-phosphate glycolaldehyde transferase, EC 2.2.1.1
   Glyceraldehyde3-phosphate + Sedoheptulose7-phosphate ⇌ ribose-5-phosphate + D-Xylulose5-phosphate  (cytosol)
   Genes: QRV19067.1 or QRV19304.1 or QRV19089.1 or QRV19305.1 or QRV19088.1

5. ATP:D-ribose-5-phosphate diphosphotransferase, EC 2.7.6.1
   ATP + ribose-5-phosphate ⇌ AMP + H+ + PRPP  (cytosol)
   Genes: QRV21093.1 or QRV19028.1

6. D-Ribose 1,5-phosphomutase, EC 5.4.2.2, 5.4.2.7
   Ribose 1-phosphate ⇌ ribose-5-phosphate  (cytosol)
   Genes: QRV21345.1

7. D-arabino-hex-3-ulose-6-phosphate formaldehyde-lyase (D-ribulose-5-phosphate-forming), EC 4.1.2.43
   Formaldehyde + D-Ribulose5-phosphate → D-arabino-6-Phospho-hex-3-ulose  (cytosol)

8. D-arabino-hex-3-ulose-6-phosphate isomerase, EC 5.3.1.27
   D-arabino-6-Phospho-hex-3-ulose → 6-O-phosphonato-beta-D-fructofuranose  (cytosol)

9. ATP:2-dehydro-3-deoxy-D-gluconate 6-phosphotransferase, EC 2.7.1.178, 2.7.1.45
   ATP + 2-keto-3-deoxygluconate → ADP + H+ + 2-Keto-3-deoxy-6-phosphogluconate  (cytosol)
   Genes: QRV21470.1 or QRV21469.1

10. 2-dehydro-3-deoxy-D-gluconate-6-phosphate D-glyceraldehyde-3-phosphate-lyase, EC 4.1.2.-, 4.1.2.14
   2-Keto-3-deoxy-6-phosphogluconate ⇌ Pyruvate + Glyceraldehyde3-phosphate  (cytosol)
   Genes: QRV21471.1

11. sedoheptulose-7-phosphate:D-glyceraldehyde-3-phosphate glyceronetransferase, EC 2.2.1.2
   Glyceraldehyde3-phosphate + Sedoheptulose7-phosphate ⇌ D-fructose-6-phosphate + D-Erythrose4-phosphate  (cytosol)
   Genes: QRV18304.1 or QRV21624.1

12. 2-deoxy-D-ribose-5-phosphate acetaldehyde-lyase (D-glyceraldehyde-3-phosphate-forming), EC 4.1.2.4
   deoxyribose-5-phosphate ⇌ Acetaldehyde + Glyceraldehyde3-phosphate  (cytosol)
   Genes: QRV19378.1 or QRV18173.1 or QRV21262.1

13. 6-Phospho-D-glucono-1,5-lactone lactonohydrolase, EC 3.1.1.31
   6-phospho-D-glucono-1-5-lactone + H2O → 6-Phospho-D-gluconate + H+  (cytosol)
   Genes: QRV19498.1

14. 2-Deoxy-D-ribose 1-phosphate 1,5-phosphomutase, EC 5.4.2.7
   deoxyribose-1-phosphate ⇌ deoxyribose-5-phosphate  (cytosol)
   Genes: QRV21345.1

15. Deoxyribokinase, EC 2.7.1.15
   ADP + H+ + deoxyribose-5-phosphate ⇌ Thyminose + ATP  (cytosol)
   Genes: QRV21261.1 or QRV20053.1 or QRV20062.1 or QRV19222.1 or QRV20273.1

Genes: QRV21471.1, QRV19500.1, QRV21261.1, QRV20053.1, QRV20062.1, QRV19222.1, QRV20273.1, QRV21470.1, QRV21469.1, QRV21075.1, QRV19498.1, QRV18304.1, QRV21624.1, QRV21345.1, QRV19378.1, QRV18173.1, QRV21262.1, QRV21093.1, QRV19028.1, QRV19067.1, QRV19304.1, QRV19089.1, QRV19305.1, QRV19088.1

Subsystem: Pentose phosphate pathway